One subsystem of Model Exported from COBRA Toolbox (emilpaulitz/PCM), a genome-scale metabolic model of Arabidopsis thaliana: 6 reactions and 7 genes.

reaction | equation | compartment | EC | gene rule | PMID
isopentenyl-diphosphate Delta3-Delta2-isomerase | [PR0101] Isopentenyl_diphosphate <-> Dimethylallyl_diphosphate | chloroplast | 5.3.3.2 | IPP1 | -
1-deoxy-D-xylulose-5-phosphate_isomeroreductase | Nicotinamide adenine dinucleotide phosphate + 2-C-Methyl-D-erythritol_4-phosphate <-> Nicotinamide adenine dinucleotide phosphate - reduced + H+, proton + 1-Deoxy-D-xylulose_5-phosphate | chloroplast | 1.1.1.267 | DXR | -
1-deoxy-D-xylulose-5-phosphate_synthase | Pyruvate + H+, proton + Glyceraldehyde 3-phosphate -> CO2, carbon dioxide + 1-Deoxy-D-xylulose_5-phosphate | chloroplast | 2.2.1.7 | DXPS1 or CLA1 | -
2-C-methyl-D-erythritol 4-phosphate cytidylyltransferase | Cytidine triphosphate + H+, proton + 2-C-Methyl-D-erythritol_4-phosphate <-> Diphosphate, Pyrophosphate + 4-Cytidine_5-diphospho-2-C-methyl-D-erythritol | chloroplast | 2.7.7.60 | ISPD | -
CDP-ME_kinase | Adenosine 5-triphosphate + 4-Cytidine_5-diphospho-2-C-methyl-D-erythritol -> Adenosine 5-diphosphate + H+, proton + 2-Phospho-4-cytidine_5-diphospho-2-C-methyl-D-erythritol | chloroplast | 2.7.1.148 | CDPMEK | -
2-Phospho-4-(cytidine 5'-diphospho)-2-C-methyl-D-erythritol CMP-lyase (cyclizing) | 2-Phospho-4-cytidine_5-diphospho-2-C-methyl-D-erythritol -> Cytidine 5-monophosphate + 2-C-Methyl-D-erythritol 2 4-cyclodiphosphate | chloroplast | 4.6.1.12 | ISPF | -

Subsystem: MetaCyc:methylerythritol phosphate pathway I